Cell Envelope Biosynthesis in Escherichia coli (genome 562.13554)
Subsystem of BiGGr 562_13554, a genome-scale metabolic model of Escherichia coli (genome 562.13554). It holds 54 reactions and 36 genes.
The model file names no subsystems; reactions are grouped by the subsystem or pathway that their identifiers have in BiGG, VMH, KEGG or MetaCyc, so a group may be only a fragment of its pathway.

1. phosphoglucosamine mutase, EC 5.4.2.10
   alpha-D-glucosamine 1-phosphate(1-) ⇌ alpha-D-glucosamine 6-phosphate(1-)  (cytosol)
   Genes: POGFGMIM_03938

2. glutamate racemase, EC 5.1.1.3
   D-glutamate(1-) ⇌ L-glutamate(1-)  (cytosol)
   Genes: POGFGMIM_04817

3. glucosamine-1-phosphate N-acetyltransferase, EC 2.3.1.157, 2.3.1.4
   acetyl-CoA(4-) + alpha-D-glucosamine 1-phosphate(1-) → N-acetyl-alpha-D-glucosamine 1-phosphate(2-) + coenzyme A(4-) + hydron  (cytosol)
   Genes: POGFGMIM_04566

4. UDP-N-acetylglucosamine diphosphorylase, EC 2.7.7.23
   N-acetyl-alpha-D-glucosamine 1-phosphate(2-) + hydron + UTP(4-) → diphosphate(3-) + UDP-N-acetyl-alpha-D-glucosamine(2-)  (cytosol)
   Genes: POGFGMIM_04566

5. UDP-N-acetylglucosamine 2-epimerase, EC 5.1.3.14
   UDP-N-acetyl-alpha-D-glucosamine(2-) ⇌ UDP-N-acetyl-alpha-D-mannosamine(2-)  (cytosol)
   Genes: POGFGMIM_04619

6. UDP-N-acetyl-D-mannosamine oxidoreductase, EC 1.1.1.336
   H2O + 2 NAD(1-) + UDP-N-acetyl-alpha-D-mannosamine(2-) → 3 hydron + 2 NADH(2-) + UDP-N-acetyl-alpha-D-mannosaminouronate(3-)  (cytosol)
   Genes: POGFGMIM_04620

7. GDP-4-oxo-L-fucose reductase, EC 1.1.1.271
   GDP-4-dehydro-6-deoxy-alpha-D-mannose(2-) + hydron + NADPH(4-) → GDP-beta-L-fucose(2-) + NADP(3-)  (cytosol)
   Genes: POGFGMIM_02684

8. glucose-1-phosphate thymidylyltransferase, EC 2.7.7.24
   dTTP(4-) + D-glucopyranose 1-phosphate(2-) + hydron → dTDP-alpha-D-glucose(2-) + diphosphate(3-)  (cytosol)
   Genes: POGFGMIM_04622

9. dTDPglucose 4,6-dehydratase, EC 4.2.1.46
   dTDP-alpha-D-glucose(2-) → dTDP-4-dehydro-6-deoxy-alpha-D-glucose(2-) + H2O  (cytosol)
   Genes: POGFGMIM_04621

10. dTDP-4-dehydrorhamnose 3,5-epimerase, EC 5.1.3.13
   dTDP-4-dehydro-6-deoxy-alpha-D-glucose(2-) → dTDP-4-dehydro-beta-L-rhamnose(2-)  (cytosol)
   Genes: GAP

11. dTDP-4-dehydrorhamnose reductase, EC 1.1.1.133
   dTDP-4-dehydro-beta-L-rhamnose(2-) + hydron + NADPH(4-) → dTDP-6-deoxy-beta-L-mannose(2-) + NADP(3-)  (cytosol)
   Genes: GAP

12. UDP-N-acetylenolpyruvoylglucosamine reductase, EC 1.3.1.98
   hydron + NADPH(4-) + UDP-N-acetyl-3-O-(1-carboxylatovinyl)-alpha-D-glucosamine(3-) → NADP(3-) + UDP-N-acetyl-alpha-D-muramate(3-)  (cytosol)
   Genes: POGFGMIM_04822

13. UDP-N-acetylmuramoyl-L-alanine synthetase, EC 6.3.2.8
   L-alanine + ATP(4-) + UDP-N-acetyl-alpha-D-muramate(3-) → ADP(3-) + hydron + phosphate + UDP-N-acetylmuramoyl-L-alaninate(3-)  (cytosol)
   Genes: POGFGMIM_00091

14. D-alanine-D-alanine ligase (reversible), EC 6.3.2.4
   2 D-alanine + ATP(4-) ⇌ ADP(3-) + D-alanyl-D-alanine zwitterion + hydron + phosphate  (cytosol)
   Genes: POGFGMIM_00416 or POGFGMIM_00092

15. UDP-N-acetylmuramoyl-L-alanyl-D-glutamyl-meso-2,6-diaminopimeloyl-D-alanyl-D-alanine synthetase, EC 6.3.2.10
   D-alanyl-D-alanine zwitterion + ATP(4-) + UDP-N-acetyl-alpha-D-muramoyl-L-alanyl-D-gamma-glutamyl-meso-2,6-diaminoheptanedioate(4-) → ADP(3-) + hydron + phosphate + UDP-N-acetylmuramoyl-L-alanyl-gamma-D-glutamyl-meso-2,6-diaminopimeloyl-D-alanyl-D-alaninate(4-)  (cytosol)
   Genes: POGFGMIM_00086

16. UTP-glucose-1-phosphate uridylyltransferase (irreversible), EC 2.7.7.64, 2.7.7.9
   D-glucopyranose 1-phosphate(2-) + hydron + UTP(4-) → diphosphate(3-) + UDP-alpha-D-glucose(2-)  (cytosol)
   Genes: POGFGMIM_02673

17. UDPglucose 6-dehydrogenase, EC 1.1.1.22
   H2O + 2 NAD(1-) + UDP-alpha-D-glucose(2-) → 3 hydron + 2 NADH(2-) + UDP-alpha-D-glucuronate(3-)  (cytosol)
   Genes: POGFGMIM_02659

18. mannose-1-phosphate guanylyltransferase (GDP), EC 2.7.7.22
   GDP(3-) + hydron + alpha-D-mannose 1-phosphate(2-) → GDP-alpha-D-mannose(2-) + phosphate  (cytosol)
   Genes: POGFGMIM_02663

19. GDP-mannose mannosyl hydrolase
   GDP-alpha-D-mannose(2-) + H2O → GDP(3-) + hydron + D-mannopyranose  (cytosol)
   Genes: POGFGMIM_02683

20. GDP-mannose phyrophosphatase, EC 3.6.1.-, 3.6.1.21
   GDP-alpha-D-mannose(2-) + H2O → guanosine 5'-monophosphate(2-) + 2 hydron + alpha-D-mannose 1-phosphate(2-)  (cytosol)
   Genes: POGFGMIM_03199

21. undecaprenyl-phosphate glucose phosphotransferase
   ditrans,polycis-undecaprenyl phosphate(2-) + UDP-alpha-D-glucose(2-) ⇌ alpha-D-glucosyl ditrans,polycis-undecaprenyl diphosphate(2-) + uridine 5'-monophosphate(2-)  (cytosol)
   Genes: POGFGMIM_02679

22. phospho-N-acetylmuramoyl-pentapeptide-transferase (meso-2,6-diaminopimelate), EC 2.7.8.13
   ditrans,polycis-undecaprenyl phosphate(2-) + UDP-N-acetylmuramoyl-L-alanyl-gamma-D-glutamyl-meso-2,6-diaminopimeloyl-D-alanyl-D-alaninate(4-) → undecaprenyldiphospho-N-acetylmuramoyl-L-alanyl-D-gamma-glutamyl-meso-2,6-diaminopimeloyl-D-alanyl-D-alanine(4-) + uridine 5'-monophosphate(2-)  (cytosol)
   Genes: POGFGMIM_00087

23. UDP-N-acetylglucosamine-N-acetylmuramyl-(pentapeptide)pyrophosphoryl-undecaprenol N-acetylglucosamine transferase, EC 2.4.1.227
   UDP-N-acetyl-alpha-D-glucosamine(2-) + undecaprenyldiphospho-N-acetylmuramoyl-L-alanyl-D-gamma-glutamyl-meso-2,6-diaminopimeloyl-D-alanyl-D-alanine(4-) → hydron + undecaprenyldiphospho-N-acetyl-(N-acetylglucosaminyl)muramoyl-L-alanyl-D-gamma-glutamyl-meso-2,6-diaminopimeloyl-D-alanyl-D-alanine(4-) + UDP(3-)  (cytosol)
   Genes: POGFGMIM_00090

24. UDP-N-acetylmuramoyl-L-alanyl-D-glutamate synthetase, EC 6.3.2.9
   ATP(4-) + D-glutamate(1-) + UDP-N-acetylmuramoyl-L-alaninate(3-) → ADP(3-) + hydron + phosphate + UDP-N-acetyl-alpha-D-muramoyl-L-alanyl-D-glutamate(4-)  (cytosol)
   Genes: POGFGMIM_00088

25. UDP-N-acetylmuramoyl-L-alanyl-D-glutamyl-meso-2,6-diaminopimelate synthetase, EC 6.3.2.13
   meso-2,6-diaminopimelic acid dizwitterion + ATP(4-) + UDP-N-acetyl-alpha-D-muramoyl-L-alanyl-D-glutamate(4-) → ADP(3-) + hydron + phosphate + UDP-N-acetyl-alpha-D-muramoyl-L-alanyl-D-gamma-glutamyl-meso-2,6-diaminoheptanedioate(4-)  (cytosol)
   Genes: POGFGMIM_00085

26. UDP-N-acetyl-D-mannosaminuronic acid transferase, EC 2.4.1.180
   UDP-N-acetyl-alpha-D-mannosaminouronate(3-) + N-acetyl-alpha-D-glucosaminyl-1-diphospho-ditrans,polycis-undecaprenol(2-) → hydron + UDP(3-) + beta-D-ManNAcA-(1->4)-alpha-D-GlcNAc-1-diphospho-ditrans,polycis-undecaprenol(3-)  (cytosol)
   Genes: POGFGMIM_04628

27. UDP-N-acetylglucosamine:undecaprenylphosphate N-acetylglucosamine -1-phosphate transferase
   UDP-N-acetyl-alpha-D-glucosamine(2-) + ditrans,polycis-undecaprenyl phosphate(2-) → uridine 5'-monophosphate(2-) + N-acetyl-alpha-D-glucosaminyl-1-diphospho-ditrans,polycis-undecaprenol(2-)  (cytosol)
   Genes: POGFGMIM_04617

28. fatty-acid-CoA ligase (hexadecanoate transport via vectoral Co-A coupling)
   ATP(4-) [cytosol] + coenzyme A(4-) [cytosol] + hydron [periplasm] + hexadecanoate [periplasm] → adenosine 5'-monophosphate(2-) [cytosol] + hydron [cytosol] + palmitoyl-CoA(4-) [cytosol] + diphosphate(3-) [cytosol]
   Genes: POGFGMIM_02162 or POGFGMIM_02268

29. fatty-acid-CoA thioesterase (hexadecanoate), EC 3.1.2.2, 3.1.2.22
   H2O + palmitoyl-CoA(4-) → coenzyme A(4-) + hydron + hexadecanoate  (cytosol)
   Genes: POGFGMIM_00491

30. fatty-acid-CoA ligase (octadecanoate transport via vectoral Co-A coupling)
   ATP(4-) [cytosol] + coenzyme A(4-) [cytosol] + hydron [periplasm] + octadecanoate [periplasm] → adenosine 5'-monophosphate(2-) [cytosol] + hydron [cytosol] + diphosphate(3-) [cytosol] + stearoyl-CoA(4-) [cytosol]
   Genes: POGFGMIM_02162 or POGFGMIM_02268

31. fatty-acid-CoA thioesterase (octadecanoate), EC 3.1.2.2
   H2O + stearoyl-CoA(4-) → coenzyme A(4-) + hydron + octadecanoate  (cytosol)
   Genes: POGFGMIM_00491

32. fatty-acid-CoA ligase (octanoate transport via vectoral Co-A coupling)
   ATP(4-) [cytosol] + coenzyme A(4-) [cytosol] + hydron [periplasm] + octanoate [periplasm] → adenosine 5'-monophosphate(2-) [cytosol] + hydron [cytosol] + octanoyl-CoA(4-) [cytosol] + diphosphate(3-) [cytosol]
   Genes: POGFGMIM_02268 or POGFGMIM_02162

33. fatty-acid-CoA thioesterase (octanoate)
   H2O + octanoyl-CoA(4-) → coenzyme A(4-) + hydron + octanoate  (cytosol)
   Genes: POGFGMIM_00491

34. fatty-acid-CoA ligase (hexanoate transport via vectoral Co-A coupling)
   ATP(4-) [cytosol] + coenzyme A(4-) [cytosol] + hydron [periplasm] + hexanoate [periplasm] → adenosine 5'-monophosphate(2-) [cytosol] + hydron [cytosol] + hexanoyl-CoA(4-) [cytosol] + diphosphate(3-) [cytosol]
   Genes: POGFGMIM_02268 or POGFGMIM_02162

35. fatty-acid-CoA thioesterase (hexanoate)
   H2O + hexanoyl-CoA(4-) → coenzyme A(4-) + hydron + hexanoate  (cytosol)
   Genes: POGFGMIM_00491

36. fatty-acid-CoA ligase (decanoate transport via vectoral Co-A coupling)
   ATP(4-) [cytosol] + coenzyme A(4-) [cytosol] + decanoate [periplasm] + hydron [periplasm] → adenosine 5'-monophosphate(2-) [cytosol] + decanoyl-CoA(4-) [cytosol] + hydron [cytosol] + diphosphate(3-) [cytosol]
   Genes: POGFGMIM_02268 or POGFGMIM_02162

37. fatty-acid-CoA thioesterase (decanoate), EC 3.1.2.2
   decanoyl-CoA(4-) + H2O → coenzyme A(4-) + decanoate + hydron  (cytosol)
   Genes: POGFGMIM_00491

38. fatty-acid-CoA ligase (dodecanoate transport via vectoral Co-A coupling)
   ATP(4-) [cytosol] + coenzyme A(4-) [cytosol] + dodecanoate [periplasm] + hydron [periplasm] → adenosine 5'-monophosphate(2-) [cytosol] + lauroyl-CoA(4-) [cytosol] + hydron [cytosol] + diphosphate(3-) [cytosol]
   Genes: POGFGMIM_02162 or POGFGMIM_02268

39. fatty-acid-CoA thioesterase (dodecanoate), EC 3.1.2.2
   lauroyl-CoA(4-) + H2O → coenzyme A(4-) + dodecanoate + hydron  (cytosol)
   Genes: POGFGMIM_00491

40. fatty-acid-CoA ligase (tetradecanoate transport via vectoral Co-A coupling)
   ATP(4-) [cytosol] + coenzyme A(4-) [cytosol] + hydron [periplasm] + tetradecanoate [periplasm] → adenosine 5'-monophosphate(2-) [cytosol] + hydron [cytosol] + diphosphate(3-) [cytosol] + myristoyl-CoA(4-) [cytosol]
   Genes: POGFGMIM_02162 or POGFGMIM_02268

41. fatty-acid-CoA thioesterase (tetradecanoate), EC 3.1.2.2
   H2O + myristoyl-CoA(4-) → coenzyme A(4-) + hydron + tetradecanoate  (cytosol)
   Genes: POGFGMIM_00491

42. fatty-acid-CoA ligase (octadecenoate transport via vectoral Co-A coupling)
   ATP(4-) [cytosol] + coenzyme A(4-) [cytosol] + hydron [periplasm] + oleate [periplasm] → adenosine 5'-monophosphate(2-) [cytosol] + hydron [cytosol] + oleoyl-CoA(4-) [cytosol] + diphosphate(3-) [cytosol]
   Genes: POGFGMIM_02268 or POGFGMIM_02162

43. fatty-acid-CoA thioesterase (octadecenoate)
   H2O + oleoyl-CoA(4-) → coenzyme A(4-) + hydron + oleate  (cytosol)
   Genes: POGFGMIM_00491

44. fatty-acid-CoA ligase (tetradecenoate transport via vectoral Co-A coupling)
   ATP(4-) [cytosol] + coenzyme A(4-) [cytosol] + hydron [periplasm] + myristoleate [periplasm] → adenosine 5'-monophosphate(2-) [cytosol] + hydron [cytosol] + diphosphate(3-) [cytosol] + (9Z)-myristoleoyl-CoA(4-) [cytosol]
   Genes: POGFGMIM_02162 or POGFGMIM_02268

45. fatty-acid-CoA thioesterase (tetradecenoate)
   H2O + (9Z)-myristoleoyl-CoA(4-) → coenzyme A(4-) + hydron + myristoleate  (cytosol)
   Genes: POGFGMIM_00491

46. fatty-acid-CoA ligase (hexadecenoate transport via vectoral Co-A coupling)
   ATP(4-) [cytosol] + coenzyme A(4-) [cytosol] + hydron [periplasm] + palmitoleate [periplasm] → adenosine 5'-monophosphate(2-) [cytosol] + hydron [cytosol] + palmitoleoyl-CoA(4-) [cytosol] + diphosphate(3-) [cytosol]
   Genes: POGFGMIM_02268 or POGFGMIM_02162

47. fatty-acid-CoA thioesterase (hexadecenoate)
   H2O + palmitoleoyl-CoA(4-) → coenzyme A(4-) + hydron + palmitoleate  (cytosol)
   Genes: POGFGMIM_00491

48. glutamine-fructose-6-phosphate transaminase, EC 2.6.1.16
   beta-D-fructofuranose 6-phosphate(2-) + L-glutamine → alpha-D-glucosamine 6-phosphate(1-) + L-glutamate(1-)  (cytosol)
   Genes: POGFGMIM_04565

49. Ethanolamine ammonia-lyase, EC 4.3.1.7
   ethanolaminium(1+) → acetaldehyde + ammonium  (cytosol)
   Genes: POGFGMIM_03182 and POGFGMIM_03181

50. myo-inositol 1-phosphatase, EC 3.1.3.25
   H2O + 1D-myo-inositol 1-phosphate(2-) → myo-inositol + phosphate  (cytosol)
   Genes: POGFGMIM_03272

51. undecaprenyl-diphosphatase
   H2O + ditrans,polycis-undecaprenyl diphosphate(3-) → hydron + phosphate + ditrans,polycis-undecaprenyl phosphate(2-)  (cytosol)
   Genes: POGFGMIM_01939 or POGFGMIM_03819

52. undecaprenyl-diphosphatase (periplasm)
   H2O + ditrans,polycis-undecaprenyl diphosphate(3-) → hydron + phosphate + ditrans,polycis-undecaprenyl phosphate(2-)  (periplasm)
   Genes: POGFGMIM_01939 or POGFGMIM_03819

53. 5-keto-4-deoxyuronate isomerase
   5-dehydro-4-deoxy-D-glucuronate → 3-deoxy-D-glycero-hexo-2,5-diulosonate  (cytosol)
   Genes: POGFGMIM_03590

54. UDPgalactopyranose mutase, EC 5.4.99.9
   UDP-alpha-D-galactose(2-) → UDP-alpha-D-galactofuranose(2-)  (cytosol)
   Genes: GAP

Genes: POGFGMIM_03938, POGFGMIM_04566, POGFGMIM_04817, POGFGMIM_04619, POGFGMIM_02684, POGFGMIM_04622, POGFGMIM_04621, POGFGMIM_04822, POGFGMIM_00087, POGFGMIM_00090, POGFGMIM_02673, POGFGMIM_00085, POGFGMIM_00091, POGFGMIM_00088, POGFGMIM_00086, POGFGMIM_04565, POGFGMIM_03182, POGFGMIM_03181, POGFGMIM_02663, POGFGMIM_03272, POGFGMIM_02659, POGFGMIM_04620, POGFGMIM_04628, POGFGMIM_04617, POGFGMIM_02162, POGFGMIM_02268, POGFGMIM_01939, POGFGMIM_03819, POGFGMIM_00491, POGFGMIM_02683, POGFGMIM_00416, POGFGMIM_00092, POGFGMIM_03590, POGFGMIM_03199, POGFGMIM_02679, GAP